Sulfur metabolism in Streptomyces cattleya (strain ATCC 35852 / DSM 46488 / JCM 4925 / NBRC 14057 / NRRL 8057)
Subsystem of Path2Models BMID000000142284, a genome-scale metabolic model of Streptomyces cattleya (strain ATCC 35852 / DSM 46488 / JCM 4925 / NBRC 14057 / NRRL 8057). It holds 13 reactions and 20 genes.
The model assigns no subsystems; reactions are grouped by the KEGG pathway of their KEGG reaction, so a group may be only a fragment of its pathway. Arrows are two-way because the pipeline did not curate directions.

reaction | equation | compartment | EC | gene rule | PMID
MNXR30965_i: O3-acetyl-L-serine:hydrogen-sulfide 2-amino-2-carboxyethyltransferase | acetate + L-cysteine zwitterion <=> O-acetyl-L-serine zwitterion + hydrogen sulfide | intracellular | 2.5.1.47, 2.5.1.49, 2.5.1.65, 4.2.99.8 | SCATT_07880 or SCATT_19320 or SCATT_26750 or SCATT_52110 or MetaCyc_GJCM_1953_MONOMER or MetaCyc_GJCM_2702_MONOMER or MetaCyc_GJCM_5260_MONOMER | -
MNXR4808_i: acetyl-CoA:L-serine O-acetyltransferase | CoA + O-acetyl-L-serine zwitterion <=> acetyl-CoA(4-) + L-serine | intracellular | 2.3.1.30 | - | -
MNXR56739_i: Hydrogen-sulfide:ferredoxin oxidoreductase | 8 H(+) + 3 reduced ferredoxin + HSO(3)(-) <=> 3 oxidized ferredoxin + 3 H2O + hydrogen sulfide | intracellular | 1.8.7.1 | SCATT_47240 or MetaCyc_GJCM_4768_MONOMER | -
MNXR32737_i: hydrogen-sulfide:NADP+ oxidoreductase | 3 H2O + 3 NADP(+) + hydrogen sulfide <=> 3 H(+) + 3 NADPH + HSO(3)(-) | intracellular | 1.8.1.2, 1.8.2.2 | SCATT_47240 or MetaCyc_GJCM_4768_MONOMER | -
MNXR4987_i: Taurine, 2-oxoglutarate:O2 oxidoreductase (sulfite-forming) | CO(2) + ammonioacetaldehyde + succinate(2-) + HSO(3)(-) <=> 2-oxoglutarate + taurine + dioxygen | intracellular | 1.14.11.17 | SCATT_p05470 | -
MNXR4102_i: adenosine 3',5'-bisphosphate,sulfite:oxidized-thioredoxin oxidoreductase (3'-phosphoadenosine-5'-phosphosulfate -forming) | H(+) + thioredoxin disulfide + adenosine 3',5'-bisphosphate + HSO(3)(-) <=> thioredoxin + 3'-phosphoadenosine-5'-phosphosulfate | intracellular | 1.8.4.8 | SCATT_47230 or MetaCyc_GJCM_4766_MONOMER or MetaCyc_GJCM_4768_MONOMER | -
MNXR513_i: ATP:adenylylsulfate 3'-phosphotransferase | H(+) + 3'-phosphoadenosine-5'-phosphosulfate + ADP <=> adenosine 5'-phosphosulfate + ATP | intracellular | 2.7.1.25 | SCATT_47210 or MetaCyc_GJCM_4765_MONOMER | -
MNXR4764_i: ATP:sulfate adenylyltransferase | H(+) + ATP + sulfate <=> diphosphate(3-) + adenosine 5'-phosphosulfate | intracellular | 2.7.7.4 | SCATT_47200 or MetaCyc_GJCM_4763_MONOMER or MetaCyc_GJCM_4764_MONOMER | -
MNXR966_i: 3'-Phospho-5'-adenylyl sulfate 3'-phosphohydrolase | H2O + 3'-phosphoadenosine-5'-phosphosulfate <=> adenosine 5'-phosphosulfate + phosphate | intracellular | 3.1.3.7 | SCATT_47210 | -
MNXR4859_i: ADP:sulfate adenylyltransferase | H(+) + sulfate + ADP <=> adenosine 5'-phosphosulfate + phosphate | intracellular | 2.7.7.5 | SCATT_47200 | -
MNXR5457_i: Adenylylsulfate sulfohydrolase | H2O + adenosine 5'-phosphosulfate <=> 2 H(+) + AMP + sulfate | intracellular | 3.6.2.1 | SCATT_47200 | -
MNXR56720_i: hydrogen-sulfide:acceptor oxidoreductase | 3 H2O + hydrogen sulfide + an oxidized electron acceptor <=> 6 H(+) + AH2 + HSO(3)(-) | intracellular | 1.8.99.1 | SCATT_47240 or MetaCyc_GJCM_4768_MONOMER | -
MNXR1326_i: thiosulfate:cyanide sulfurtranserase | H(+) + hydrogen cyanide + trioxidosulfanidosulfate(1-) <=> H(+) + isothiocyanic acid + HSO(3)(-) | intracellular | 2.8.1.1 | MetaCyc_GJCM_2562_MONOMER or MetaCyc_GJCM_2748_MONOMER or MetaCyc_GJCM_4662_MONOMER | -

Genes: SCATT_47200, MetaCyc_GJCM_4763_MONOMER, MetaCyc_GJCM_4764_MONOMER, SCATT_47210, MetaCyc_GJCM_4765_MONOMER, SCATT_07880, SCATT_19320, SCATT_26750, SCATT_52110, MetaCyc_GJCM_1953_MONOMER, MetaCyc_GJCM_2702_MONOMER, MetaCyc_GJCM_5260_MONOMER, SCATT_p05470, SCATT_47240, MetaCyc_GJCM_4768_MONOMER, SCATT_47230, MetaCyc_GJCM_4766_MONOMER, MetaCyc_GJCM_2562_MONOMER, MetaCyc_GJCM_2748_MONOMER, MetaCyc_GJCM_4662_MONOMER